Monobactam biosynthesis - Halorubrum sp. BOL3-1
KEGG pathway halb00261
Organism: Halorubrum sp. BOL3-1 (Prokaryotes > Archaea > Methanobacteriota > Halorubrum)
Genes are placed on KEGG's reference pathway by orthology. The organism may not use every step.
Class: Metabolism > Biosynthesis of other secondary metabolites

## Reactions
* L-Aspartate => 4-Phospho-L-aspartate. ATP + L-Aspartate <=> ADP + 4-Phospho-L-aspartate (R00480, EC 2.7.2.4). Catalysed by aspartate kinase: EKH57_11320.
* Pyruvate + L-Aspartate 4-semialdehyde => (2S,4S)-4-Hydroxy-2,3,4,5-tetrahydrodipicolinate. L-Aspartate 4-semialdehyde + Pyruvate <=> (2S,4S)-4-Hydroxy-2,3,4,5-tetrahydrodipicolinate + H2O (R10147, EC 4.3.3.7). Catalysed by 4-hydroxy-tetrahydrodipicolinate synthase: EKH57_07870.
* (2S,4S)-4-Hydroxy-2,3,4,5-tetrahydrodipicolinate => 2,3,4,5-Tetrahydrodipicolinate. 2,3,4,5-Tetrahydrodipicolinate + NAD+ + H2O <=> (2S,4S)-4-Hydroxy-2,3,4,5-tetrahydrodipicolinate + NADH + H+ (R04198, EC 1.17.1.8). Catalysed by 4-hydroxy-tetrahydrodipicolinate reductase: dapB (EKH57_07865).
* (2S,4S)-4-Hydroxy-2,3,4,5-tetrahydrodipicolinate => 2,3,4,5-Tetrahydrodipicolinate. 2,3,4,5-Tetrahydrodipicolinate + NADP+ + H2O <=> (2S,4S)-4-Hydroxy-2,3,4,5-tetrahydrodipicolinate + NADPH + H+ (R04199, EC 1.17.1.8). Catalysed by 4-hydroxy-tetrahydrodipicolinate reductase: dapB.

## Other genes on the map
* asd (EKH57_00925): aspartate-semialdehyde dehydrogenase [K00133; EC 1.2.1.11]
